Purine metabolism in an organism or community that the file does not name
Subsystem of SRR9220590.asm1 (Gibbons-Lab/2021_microbiome_course_data), a genome-scale metabolic model of an organism or community that the file does not name. It holds 12 reactions and 7 genes.
The model file names no subsystems; reactions are grouped by the subsystem or pathway that their identifiers have in BiGG, VMH, KEGG or MetaCyc, so a group may be only a fragment of its pathway.

1. DGTP:pyruvate 2-O-phosphotransferase, cytosol (AGPOP), EC 2.7.1.40
   DGDP + H+ + Phosphoenolpyruvate → DGTP + Pyruvate  (cytosol)
   Genes: k141_67_154

2. ANTDR
   ATP + Reduced FMN → DATP + FMN C17H19N4O9P + H2O  (cytosol)
   Genes: k141_103_242

3. AP3S
   ADP + ATP + 4 H+ → P1,P3-Bis(5-adenosyl) triphosphate + Diphosphate  (cytosol)
   Genes: k141_103_325

4. TPHAP
   H2O + P1,P3-Bis(5-adenosyl) triphosphate → ADP + AMP + 5 H+  (cytosol)

5. Deoxyguanosine kinase (DGNSK), EC 2.7.1.113, 2.7.1.145, 2.7.1.74
   ATP + Deoxyguanosine → ADP + DGMP + H+  (cytosol)
   Genes: k141_67_146

6. GDPDPKE
   ATP + GTP + 6 H+ → AMP + PppGpp  (cytosol)
   Genes: k141_37_14 or k141_86_84

7. GDTPR
   H2O + PppGpp → 8 H+ + Phosphate + Guanosine 3',5'-bis(diphosphate)  (cytosol)
   Genes: k141_37_14

8. PPGPPDPE
   H2O + PppGpp → GTP + 7 H+ + Diphosphate  (cytosol)
   Genes: k141_86_84

9. Ribosylpyrimidine nucleosidase (GNNUC), EC 3.2.2.1, 3.2.2.8
   Guanosine + H2O → Guanine + D-Ribose  (cytosol)
   Genes: k141_4_11

10. R1PI
   2-Deoxy-D-ribose 1-phosphate + 2 H+ ⇌ 2-deoxy-alpha-D-ribose 1-phosphate  (cytosol)

11. RNTR2_2
   Reduced FMN + GTP → DGTP + FMN C17H19N4O9P + H2O  (cytosol)
   Genes: k141_103_242

12. DATP:pyruvate O2-phosphotransferase Purine metabolism EC:2.7.1.40 (r0280)
   DADP + H+ + Phosphoenolpyruvate → DATP + Pyruvate  (cytosol)
   Genes: k141_67_154

Genes: k141_67_154, k141_103_242, k141_103_325, k141_67_146, k141_37_14, k141_86_84, k141_4_11